Gut microbiome atlas model msp_1458: Amino sugar and nucleotide sugar metabolism
Organism: [Christensenellaceae] bacterium Phil10 (metagenomic species pangenome msp_1458)
10 reactions.
The model file names no subsystems; reactions are grouped by the subsystem or pathway that their identifiers have in BiGG, VMH, KEGG or MetaCyc, so a group may be only a fragment of its pathway.

1. Hexosaminidase, EC 3.2.1.52
   H2O + Chitobiose -> 2 N-Acetyl-D-glucosamine  (cytosol)

2. Protein-N(pai)-phosphohistidine:sugar N(pai)-phosphotransferase, EC 2.7.1.69
   H+ + N-Acetyl-D-glucosamine + Protein N-pros-phosphohistidine -> N-Acetyl-D-glucosamine 6-phosphate + Protein histidine  (cytosol)

3. N-Acetyl-D-glucosamine-6-phosphate amidohydrolase, EC 3.5.1.25
   H2O + N-Acetyl-D-glucosamine 6-phosphate -> Acetate + D-Glucosamine phosphate  (cytosol)

4. D-Glucosamine-6-phosphate ketol-isomerase(deaminating), EC 3.5.99.6
   H2O + D-Glucosamine phosphate <-> NH3 + D-fructose-6-phosphate  (cytosol)

5. D-Glucosamine 1-phosphate 1,6-phosphomutase, EC 5.4.2.10, 5.4.2.2
   D-Glucosamine1-phosphate <-> D-Glucosamine phosphate  (cytosol)

6. Protein-N(pai)-phosphohistidine:sugar N(pai)-phosphotransferase, EC 2.7.1.69
   N-Acetylmuramate + Protein N-pros-phosphohistidine <-> Protein histidine + MurNAc 6-phosphate  (cytosol)

7. UDP-N-acetyl-D-glucosamine 4-epimerase, EC 5.1.3.7
   UDP-N-acetylglucosamine <-> UDP-N-acetyl-D-galactosamine  (cytosol)

8. Phosphoenolpyruvate:UDP-N-acetyl-D-glucosamine, EC 2.5.1.7
   UDP-N-acetylglucosamine + Phosphoenolpyruvate <-> Phosphate + H+ + UDP-N-acetylglucosamine enolpyruvate  (cytosol)

9. UDP-N-acetylmuramate:NADP+ oxidoreductase, EC 1.1.1.158
   NADPH + H+ + UDP-N-acetylglucosamine enolpyruvate -> NADP + UDP-MurNAc  (cytosol)

10. Acetyl-CoA:D-glucosamine-1-phosphate N-acetyltransferase, EC 2.3.1.157, 2.3.1.4
   Acetyl-CoA + D-Glucosamine1-phosphate -> CoA + H+ + N-Acetyl-D-glucosamine1-phosphate  (cytosol)